83558.19 (emmamglass/PATHGENN): Ubiquinone and other terpenoid-quinone biosynthesis
Organism: Chlamydia pneumoniae
11 reactions and 7 genes.
The model file names no subsystems; reactions are grouped by the subsystem or pathway that their identifiers have in BiGG, VMH, KEGG or MetaCyc, so a group may be only a fragment of its pathway.
Gene identifiers with a prefix, such as cpn:CPn0264, appear to be sequence matches in KEGG and can belong to other species.

1. 4-hydroxy-3-polyprenylbenzoate carboxy-lyase, EC 4.1.1.-
   2-Polyprenylphenol + CO2 <-> 4-Hydroxy-3-polyprenylbenzoate + H+  (cytosol)
   Genes: cpn:CPn0264

2. Polyisopentenylpyrolinate:4-hydroxybenzoate nonaprenyltransferase, EC 2.5.1.-, 2.5.1.39
   Polyprenyl diphosphate + 4-Hydroxybenzoate <-> PPi + H+ + 4-Hydroxy-3-polyprenylbenzoate  (cytosol)
   Genes: cpn:CPn0265

3. R08774, EC 2.1.1.201
   2-Polyprenyl-6-methoxy-1,4-benzoquinone + S-Adenosyl-L-methionine <-> 2-Polyprenyl-3-methyl-6-methoxy-1,4-benzoquinone + S-Adenosyl-homocysteine + H+  (cytosol)
   Genes: cpj:ubiE

4. S-Adenosyl-L-Methione:Demethylmenaquinone Methyltransferase, EC 2.1.1.163
   2dmmq7 + S-Adenosyl-L-methionine <-> mql7 + S-Adenosyl-homocysteine + H+  (cytosol)
   Genes: cpj:ubiE

5. S-adenosyl-L-methione:demethylmenaquinol methyltransferase, EC 2.1.1.163
   Demethylmenaquinol + S-Adenosyl-L-methionine <-> Menaquinol + S-Adenosyl-homocysteine + H+  (cytosol)
   Genes: cpj:ubiE

6. rxn03397_c, EC 2.1.1.201
   2-Octaprenyl-6-methoxy-1,4-benzoquinone + S-Adenosyl-L-methionine -> 2-Octaprenyl-3-methyl-6-methoxy-1,4-benzoquinone + S-Adenosyl-homocysteine + H+  (cytosol)
   Genes: cpj:ubiE

7. rxn04674, EC 2.1.1.163
   Demethylphylloquinone + S-Adenosyl-L-methionine -> Vitamin K1 + S-Adenosyl-homocysteine + H+  (cytosol)
   Genes: cpj:ubiE

8. All-Trans-Octaprenyl-Diphosphate:4-Hydroxybenzoate 3-Octaprenyltransferase, EC 2.5.1.-, 2.5.1.39
   Farnesylfarnesylgeraniol + 4-Hydroxybenzoate -> 3-Octaprenyl-4-hydroxybenzoate + PPi + H+  (cytosol)
   Genes: cpn:CPn0265

9. R08588, EC 1.21.-.-
   Dehypoxanthine futalosine -> Cyclic de-hypoxanthine futalosine + 2 H+  (cytosol)
   Genes: afw:Anae109_4207 or cpn:CPn0911 or dku:Desku_1548

10. Tyrosine Transaminase, EC 2.6.1.1, 2.6.1.5, 2.6.1.57
   2-Oxoglutarate + L-Tyrosine <-> p-hydroxyphenylpyruvate + L-Glutamate  (cytosol)
   Genes: cpn:CPn0740

11. chorismate pyruvate-lyase (4-hydroxybenzoate-forming), EC 4.1.3.40
   Pyruvate + 4-Hydroxybenzoate -> Chorismate  (cytosol)